Cardiolipin Biosynthesis CL(i-13:0/i-24:0/i-16:0/a-17:0)[rac] (PW567177)

Organism: Mus musculus
Category: Metabolic
Propagated by homology from PW520243

Summary
Cardiolipin (CL) is an important component of the inner mitochondrial membrane where it constitutes about 20% of the total lipid composition. It is essential for the optimal function of numerous enzymes that are involved in mitochondrial energy metabolism (Wikipedia). Cardiolipin biosynthesis occurs mainly in the mitochondria, but there also exists an alternative synthesis route for CDP-diacylglycerol that takes place in the endoplasmic reticulum. This second route may supplement this pathway. All membrane-localized enzymes are coloured dark green in the image. First, dihydroxyacetone phosphate (or glycerone phosphate) from glycolysis is used by the cytosolic enzyme glycerol-3-phosphate dehydrogenase [NAD(+)] to synthesize sn-glycerol 3-phosphate. Second, the mitochondrial outer membrane enzyme glycerol-3-phosphate acyltransferase esterifies an acyl-group to the sn-1 position of sn-glycerol 3-phosphate to form 1-acyl-sn-glycerol 3-phosphate (lysophosphatidic acid or LPA). Third, the enzyme 1-acyl-sn-glycerol-3-phosphate acyltransferase converts LPA into phosphatidic acid (PA or 1,2-diacyl-sn-glycerol 3-phosphate) by esterifying an acyl-group to the sn-2 position of the glycerol backbone. PA is then transferred to the inner mitochondrial membrane to continue cardiolipin synthesis. Fourth, magnesium-dependent phosphatidate cytidylyltransferase catalyzes the conversion of PA into CDP-diacylglycerol. Fifth, CDP-diacylglycerol--glycerol-3-phosphate 3-phosphatidyltransferase synthesizes phosphatidylglycerophosphate (PGP). Sixth, phosphatidylglycerophosphatase and protein-tyrosine phosphatase dephosphorylates PGP to form phosphatidylglycerol (PG). Last, cardiolipin synthase catalyzes the synthesis of cardiolipin by transferring a phosphatidyl group from a second CDP-diacylglycerol to PG. It requires a divalent metal cation cofactor.

Proteins
Glycerol-3-phosphate dehydrogenase [NAD(+)], cytoplasmic (Gpd1, P13707); Glycerol-3-phosphate dehydrogenase [NAD(+)], cytoplasmic (Gpd1, Q5DTS5); 1-Acyl-sn-glycerol-3-phosphate acyltransferase epsilon (Agpat5, Q9D1E8); 1-acyl-sn-glycerol-3-phosphate acyltransferase epsilon (Agpat5, Q8CGN6); Phosphatidate cytidylyltransferase 2 (Cds2, Q99L43); Phosphatidate cytidylyltransferase 2 (Cds2, Q6NSU1); CDP-diacylglycerol--glycerol-3-phosphate 3-phosphatidyltransferase, mitochondrial (Pgs1, Q8BHF7); CDP-diacylglycerol--glycerol-3-phosphate 3-phosphatidyltransferase, mitochondrial (Pgs1, Q8R4R7); Phosphatidylglycerophosphatase and protein-tyrosine phosphatase 1 (Ptpmt1, Q66GT5); Phosphatidylglycerophosphatase and protein-tyrosine phosphatase 1 (Ptpmt1, Q9D622); Glycerol-3-phosphate acyltransferase; Cardiolipin synthase

Genes in the diagram
Gpam, Crls1

Metabolites
CDP-DG(i-13:0/i-24:0); CDP-DG(i-16:0/a-17:0); Coenzyme A; Cytidine monophosphate; Cytidine triphosphate; Dihydroxyacetone phosphate; Glycerol 3-phosphate; Hydrogen Ion; Isotetracosanoyl-CoA; Isotridecanoyl-CoA; LysoPA(i-13:0/0:0); NAD; NADH; PA(i-13:0/i-24:0); PG(16:0/16:0); PGP(i-13:0/i-24:0); Phosphate; Pyrophosphate; Water

Reactions among these elements
1. Dihydroxyacetone phosphate + NADH => Glycerol 3-phosphate + NAD; catalysed by Glycerol-3-phosphate dehydrogenase [NAD(+)], cytoplasmic (Gpd1)
2. Isotridecanoyl-CoA + Glycerol 3-phosphate => Coenzyme A + LysoPA(i-13:0/0:0); catalysed by Glycerol-3-phosphate acyltransferase
3. LysoPA(i-13:0/0:0) + Isotetracosanoyl-CoA => PA(i-13:0/i-24:0) + Coenzyme A; catalysed by 1-Acyl-sn-glycerol-3-phosphate acyltransferase epsilon
4. Cytidine triphosphate + PA(i-13:0/i-24:0) => Pyrophosphate + CDP-DG(i-13:0/i-24:0); catalysed by Phosphatidate cytidylyltransferase 2
5. CDP-DG(i-13:0/i-24:0) + Glycerol 3-phosphate => PGP(i-13:0/i-24:0) + Cytidine monophosphate; catalysed by CDP-diacylglycerol--glycerol-3-phosphate 3-phosphatidyltransferase, mitochondrial